Lactobacillus casei strain N87 (Tjmoutinho/Lactobacillus): Purine metabolism
Organism: Lacticaseibacillus casei
52 reactions and 38 genes.
The model file names no subsystems; reactions are grouped by the subsystem or pathway that their identifiers have in BiGG, VMH, KEGG or MetaCyc, so a group may be only a fragment of its pathway.

1. ATP phosphohydrolase (protein-secreting) (rxn00062_c), EC 3.6.1.15, 3.6.1.3, 3.6.1.5
   H2O + ATP → ADP + Phosphate + H+  (cytosol)
   Genes: 1582__SBML_DOT.SBML_DOT__peg_._2109 or 1582__SBML_DOT.SBML_DOT__peg_._848

2. guanosine-3',5'-bis(diphosphate) 3'-diphosphohydrolase (rxn00242_c), EC 3.1.7.2
   H2O + Guanosine 3',5'-bis(diphosphate) → PPi + GDP  (cytosol)
   Genes: 1582__SBML_DOT.SBML_DOT__peg_._2819

3. ATP:AMP phosphotransferase (rxn00097_c), EC 2.7.4.3
   ATP + AMP + H+ ⇌ 2 ADP  (cytosol)
   Genes: 1582__SBML_DOT.SBML_DOT__peg_._1767

4. 2'-Deoxyguanosine 5'-triphosphate:oxydized-thioredoxin 2'-oxidoreductase (rxn05234_c), EC 1.17.4.2
   GTP + trdrd ⇌ H2O + dGTP + trdox  (cytosol)
   Genes: 1582__SBML_DOT.SBML_DOT__peg_._328

5. ATP:dGDP phosphotransferase (rxn01353_c), EC 2.7.4.6
   ATP + dGDP ⇌ ADP + dGTP  (cytosol)
   Genes: 1582__SBML_DOT.SBML_DOT__peg_._1119

6. 2'-Deoxyadenosine 5'-triphosphate:oxydized-thioredoxin 2'-oxidoreductase (rxn05232_c), EC 1.17.4.2
   ATP + trdrd ⇌ H2O + dATP + trdox  (cytosol)
   Genes: 1582__SBML_DOT.SBML_DOT__peg_._328

7. ATP:dADP phosphotransferase (rxn00839_c), EC 2.7.4.6
   ATP + dADP ⇌ ADP + dATP  (cytosol)
   Genes: 1582__SBML_DOT.SBML_DOT__peg_._1119

8. ATP:deoxyguanosine 5'-phosphotransferase (rxn01444_c), EC 2.7.1.113
   ATP + Deoxyguanosine ⇌ ADP + H+ + dGMP  (cytosol)
   Genes: (1582__SBML_DOT.SBML_DOT__peg_._2487 and 1582__SBML_DOT.SBML_DOT__peg_._2487) or 1582__SBML_DOT.SBML_DOT__peg_._2487

9. ATP:(d)GMP phosphotransferase (rxn01509_c), EC 2.7.4.12, 2.7.4.8
   ATP + H+ + dGMP ⇌ ADP + dGDP  (cytosol)
   Genes: 1582__SBML_DOT.SBML_DOT__peg_._2913 or 1582__SBML_DOT.SBML_DOT__peg_._2913

10. 5-phosphoribosylamine:diphosphate phospho-alpha-D-ribosyltransferase (glutamate-amidating) (rxn00790_c), EC 2.4.2.14
   H2O + L-Glutamine + PRPP → PPi + L-Glutamate + H+ + 5-Phosphoribosylamine  (cytosol)
   Genes: 1582__SBML_DOT.SBML_DOT__peg_._1360

11. 5-Phospho-D-ribosylamine:glycine ligase (ADP-forming) (rxn02895_c), EC 6.3.4.13
   ATP + Glycine + 5-Phosphoribosylamine → ADP + Phosphate + H+ + GAR  (cytosol)
   Genes: 1582__SBML_DOT.SBML_DOT__peg_._1355

12. 10-Formyltetrahydrofolate:5'-phosphoribosylglycinamide formyltransferase (rxn03004_c), EC 2.1.2.2
   10-Formyltetrahydrofolate + GAR ⇌ H+ + Tetrahydrofolate + N-Formyl-GAR  (cytosol)
   Genes: 1582__SBML_DOT.SBML_DOT__peg_._1358 or 1582__SBML_DOT.SBML_DOT__peg_._1358

13. 10-Formyltetrahydrofolate:5'-phosphoribosyl-5-amino-4-imidazolecarboxamide formyltransferase (rxn03137_c), EC 2.1.2.3
   10-Formyltetrahydrofolate + AICAR ⇌ Tetrahydrofolate + FAICAR  (cytosol)
   Genes: 1582__SBML_DOT.SBML_DOT__peg_._1357 and 1582__SBML_DOT.SBML_DOT__peg_._1357

14. IMP 1,2-hydrolase (decyclizing) (rxn00832_c), EC 2.1.2.3, 3.5.4.10
   H2O + IMP ⇌ FAICAR  (cytosol)
   Genes: 1582__SBML_DOT.SBML_DOT__peg_._1357 and 1582__SBML_DOT.SBML_DOT__peg_._1357

15. 5'-Phosphoribosylformylglycinamide:L-glutamine amido-ligase (ADP-forming) (rxn03084_c), EC 6.3.5.3
   H2O + ATP + L-Glutamine + N-Formyl-GAR → ADP + Phosphate + L-Glutamate + H+ + 5'-Phosphoribosylformylglycinamidine  (cytosol)
   Genes: 1582__SBML_DOT.SBML_DOT__peg_._1361 and 1582__SBML_DOT.SBML_DOT__peg_._1362 and 1582__SBML_DOT.SBML_DOT__peg_._1363

16. 2-(Formamido)-N1-(5-phosphoribosyl)acetamidine cyclo-ligase (ADP-forming) (rxn02937_c), EC 6.3.3.1
   ATP + 5'-Phosphoribosylformylglycinamidine ⇌ ADP + Phosphate + H+ + AIR  (cytosol)
   Genes: 1582__SBML_DOT.SBML_DOT__peg_._1359 or 1582__SBML_DOT.SBML_DOT__peg_._1359

17. ATP:GDP phosphotransferase (rxn00237_c), EC 2.7.4.6
   ATP + GDP ⇌ ADP + GTP  (cytosol)
   Genes: 1582__SBML_DOT.SBML_DOT__peg_._1119

18. guanosine:phosphate alpha-D-ribosyltransferase (rxn01548_c), EC 2.4.2.1, 2.4.2.15
   Phosphate + Guanosine ⇌ Guanine + Ribose 1-phosphate  (cytosol)
   Genes: 1582__SBML_DOT.SBML_DOT__peg_._1705

19. GMP:diphosphate 5-phospho-alpha-D-ribosyltransferase (rxn00915_c), EC 2.4.2.22, 2.4.2.7, 2.4.2.8
   PRPP + Guanine → PPi + H+ + GMP  (cytosol)
   Genes: 1582__SBML_DOT.SBML_DOT__peg_._941

20. inosine-5'-phosphate:NADP+ oxidoreductase (aminating) (rxn00837_c), EC 1.6.6.8, 1.7.1.7
   NADPH + 2 H+ + GMP → NADP + NH3 + IMP  (cytosol)
   Genes: 1582__SBML_DOT.SBML_DOT__peg_._1234

21. IMP:L-aspartate ligase (GDP-forming) (rxn00838_c), EC 6.3.4.4
   GTP + L-Aspartate + IMP → Phosphate + GDP + 2 H+ + Adenylosuccinate  (cytosol)
   Genes: 1582__SBML_DOT.SBML_DOT__peg_._333

22. N6-(1,2-dicarboxyethyl)AMP AMP-lyase (fumarate-forming) (rxn00800_c), EC 4.3.2.2
   Adenylosuccinate ⇌ AMP + Fumarate  (cytosol)
   Genes: 1582__SBML_DOT.SBML_DOT__peg_._2411 or 1582__SBML_DOT.SBML_DOT__peg_._2411

23. 1-(5'-Phosphoribosyl)-5-amino-4-(N-succinocarboxamide)-imidazole AMP-lyase (rxn03136_c), EC 4.3.2.2
   SAICAR ⇌ H+ + Fumarate + AICAR  (cytosol)
   Genes: 1582__SBML_DOT.SBML_DOT__peg_._2411 or 1582__SBML_DOT.SBML_DOT__peg_._2411

24. IMP:NAD+ oxidoreductase (rxn00834_c), EC 1.1.1.205
   H2O + NAD + IMP ⇌ NADH + H+ + XMP  (cytosol)
   Genes: 1582__SBML_DOT.SBML_DOT__peg_._239

25. ATP:GMP phosphotransferase (rxn00239_c), EC 2.7.4.8
   ATP + H+ + GMP ⇌ ADP + GDP  (cytosol)
   Genes: 1582__SBML_DOT.SBML_DOT__peg_._2913 or 1582__SBML_DOT.SBML_DOT__peg_._2913

26. Deoxyguanosine:orthophosphate ribosyltransferase (rxn01446_c), EC 2.4.2.1, 2.4.2.4
   Phosphate + Deoxyguanosine ⇌ Guanine + deoxyribose-1-phosphate  (cytosol)
   Genes: 1582__SBML_DOT.SBML_DOT__peg_._1705

27. Guanine aminohydrolase (rxn01225_c), EC 3.5.4.3
   H2O + H+ + Guanine → NH3 + XAN  (cytosol)
   Genes: 1582__SBML_DOT.SBML_DOT__peg_._2425 or 1582__SBML_DOT.SBML_DOT__peg_._62

28. XMP:pyrophosphate phosphoribosyltransferase (rxn01544_c), EC 2.4.2.22, 2.4.2.8
   PRPP + XAN → PPi + H+ + XMP  (cytosol)
   Genes: 1582__SBML_DOT.SBML_DOT__peg_._941 or 1582__SBML_DOT.SBML_DOT__peg_._2408

29. Xanthosine:orthophosphate ribosyltransferase (rxn01649_c), EC 2.4.2.-, 2.4.2.1
   Phosphate + Xanthosine ⇌ XAN + Ribose 1-phosphate  (cytosol)
   Genes: 1582__SBML_DOT.SBML_DOT__peg_._1705

30. inosine:phosphate alpha-D-ribosyltransferase (rxn01358_c), EC 2.4.2.1, 2.4.2.15
   Phosphate + Inosine ⇌ HYXN + Ribose 1-phosphate  (cytosol)
   Genes: 1582__SBML_DOT.SBML_DOT__peg_._1705

31. IMP:diphosphate phospho-D-ribosyltransferase (rxn00836_c), EC 2.4.2.8
   PRPP + HYXN → PPi + H+ + IMP  (cytosol)
   Genes: 1582__SBML_DOT.SBML_DOT__peg_._941

32. Deoxyinosine:orthophosphate ribosyltransferase (rxn01985_c), EC 2.4.2.1, 2.4.2.4
   Phosphate + Deoxyinosine ⇌ HYXN + deoxyribose-1-phosphate  (cytosol)
   Genes: 1582__SBML_DOT.SBML_DOT__peg_._1705

33. Deoxyadenosine:orthophosphate ribosyltransferase (rxn01859_c), EC 2.4.2.1
   Phosphate + Deoxyadenosine ⇌ Adenine + deoxyribose-1-phosphate  (cytosol)
   Genes: 1582__SBML_DOT.SBML_DOT__peg_._1705

34. AMP:diphosphate phospho-D-ribosyltransferase (rxn00139_c), EC 2.4.2.7, 2.4.2.8
   PRPP + Adenine → PPi + AMP + H+  (cytosol)
   Genes: 1582__SBML_DOT.SBML_DOT__peg_._2836

35. Adenosine:phosphate alpha-D-ribosyltransferase (rxn01138_c), EC 2.4.2.1
   Phosphate + Adenosine ⇌ Adenine + Ribose 1-phosphate  (cytosol)
   Genes: 1582__SBML_DOT.SBML_DOT__peg_._1705

36. urate-3-ribonucleoside:phosphate D-ribosyltransferase (rxn06205_c), EC 2.4.2.16
   Phosphate + Urate-3-ribonucleoside ⇌ Urate + Ribose 1-phosphate  (cytosol)
   Genes: 1582__SBML_DOT.SBML_DOT__peg_._63

37. 1-(5-Phosphoribosyl)-5-amino-4-carboxyimidazole:L-aspartate ligase (ADP-forming) (rxn03147_c), EC 6.3.2.6
   ATP + L-Aspartate + 5'-Phosphoribosyl-4-carboxy-5-aminoimidazole → ADP + Phosphate + H+ + SAICAR  (cytosol)
   Genes: 1582__SBML_DOT.SBML_DOT__peg_._1364 or 1582__SBML_DOT.SBML_DOT__peg_._1359

38. ATP:IDP phosphotransferase (rxn00515_c), EC 2.7.4.6
   ATP + IDP ⇌ ADP + ITP  (cytosol)
   Genes: 1582__SBML_DOT.SBML_DOT__peg_._1119

39. ADPribose ribophosphohydrolase (rxn00775_c), EC 3.6.1.-, 3.6.1.13, 3.6.1.21
   H2O + ADPribose → AMP + 2 H+ + ribose-5-phosphate  (cytosol)
   Genes: 1582__SBML_DOT.SBML_DOT__peg_._2574 or 1582__SBML_DOT.SBML_DOT__peg_._2728

40. ATP:deoxyadenosine 5'-phosphotransferase (rxn01508_c), EC 2.7.1.76
   ATP + Deoxyadenosine ⇌ ADP + H+ + dAMP  (cytosol)
   Genes: 1582__SBML_DOT.SBML_DOT__peg_._2487 and 1582__SBML_DOT.SBML_DOT__peg_._2487

41. ATP:dAMP phosphotransferase (rxn01127_c), EC 2.7.4.11, 2.7.4.3
   ATP + H+ + dAMP ⇌ ADP + dADP  (cytosol)
   Genes: 1582__SBML_DOT.SBML_DOT__peg_._1767

42. 2'-Deoxyadenosine 5'-diphosphate:oxidized-thioredoxin 2'-oxidoreductase (rxn05231_c), EC 1.17.4.1
   ADP + trdrd → H2O + dADP + trdox  (cytosol)
   Genes: 1582__SBML_DOT.SBML_DOT__peg_._1128 and 1582__SBML_DOT.SBML_DOT__peg_._2754 and 1582__SBML_DOT.SBML_DOT__peg_._2755

43. ATP:GTP 3'-diphosphotransferase (rxn00303_c), EC 2.7.6.5
   ATP + GTP ⇌ AMP + 2 H+ + Guanosine 5'-triphosphate,3'-diphosphate  (cytosol)
   Genes: 1582__SBML_DOT.SBML_DOT__peg_._2819 or 1582__SBML_DOT.SBML_DOT__peg_._1243

44. ATP diphosphate-lyase (cyclizing; 3',5'-cyclic-AMP-forming) (rxn00065_c), EC 4.6.1.1
   ATP → PPi + H+ + cAMP  (cytosol)
   Genes: 1582__SBML_DOT.SBML_DOT__peg_._1244 or 1582__SBML_DOT.SBML_DOT__peg_._1244

45. 2',3'-Cyclic AMP 3'-nucleotidohydrolase (rxn02521_c), EC 3.1.4.16
   H2O + 2',3'-Cyclic AMP → H+ + 3'-AMP  (cytosol)
   Genes: 1582__SBML_DOT.SBML_DOT__peg_._2645

46. 2',3'-Cyclic GMP 3'-nucleotidohydrolase (rxn03483_c), EC 3.1.4.16
   H2O + 2',3'-Cyclic GMP → H+ + Gp  (cytosol)
   Genes: 1582__SBML_DOT.SBML_DOT__peg_._2645

47. ATP:adenosine 5'-phosphotransferase (rxn00134_c), EC 2.7.1.20, 2.7.1.74
   ATP + Adenosine ⇌ ADP + AMP + H+  (cytosol)
   Genes: 1582__SBML_DOT.SBML_DOT__peg_._1311

48. 2'-Deoxyguanosine 5'-diphosphate:oxidized-thioredoxin 2'-oxidoreductase (rxn05233_c), EC 1.17.4.1
   GDP + trdrd → H2O + dGDP + trdox  (cytosol)
   Genes: 1582__SBML_DOT.SBML_DOT__peg_._1128 and 1582__SBML_DOT.SBML_DOT__peg_._2754 and 1582__SBML_DOT.SBML_DOT__peg_._2755

49. 5-Hydroxyisourate amidohydrolase (rxn04453_c), EC 3.5.2.17
   H2O + 5-Hydroxyisourate → H+ + 5-Hydroxy-2-oxo-4-ureido-2,5-dihydro-1H-imidazole-5-carboxylate  (cytosol)
   Genes: 1582__SBML_DOT.SBML_DOT__peg_._2739

50. rxn04457 (rxn04457_c)
   5-Hydroxy-2-oxo-4-ureido-2,5-dihydro-1H-imidazole-5-carboxylate → CO2 + (R)-Allantoin  (cytosol)

51. Deoxyadenosine aminohydrolase (rxn01858_c), EC 3.5.4.4
   H2O + H+ + Deoxyadenosine → NH3 + Deoxyinosine  (cytosol)
   Genes: 1582__SBML_DOT.SBML_DOT__peg_._62

52. Adenosine aminohydrolase (rxn01137_c), EC 3.5.4.4
   H2O + H+ + Adenosine → NH3 + Inosine  (cytosol)
   Genes: 1582__SBML_DOT.SBML_DOT__peg_._62

Genes: 1582__SBML_DOT.SBML_DOT__peg_._941, 1582__SBML_DOT.SBML_DOT__peg_._2109, 1582__SBML_DOT.SBML_DOT__peg_._848, 1582__SBML_DOT.SBML_DOT__peg_._1705, 1582__SBML_DOT.SBML_DOT__peg_._2411, 1582__SBML_DOT.SBML_DOT__peg_._2819, 1582__SBML_DOT.SBML_DOT__peg_._1234, 1582__SBML_DOT.SBML_DOT__peg_._1767, 1582__SBML_DOT.SBML_DOT__peg_._328, 1582__SBML_DOT.SBML_DOT__peg_._2487, 1582__SBML_DOT.SBML_DOT__peg_._2836, 1582__SBML_DOT.SBML_DOT__peg_._1360, 1582__SBML_DOT.SBML_DOT__peg_._1119, 1582__SBML_DOT.SBML_DOT__peg_._333, 1582__SBML_DOT.SBML_DOT__peg_._2913, 1582__SBML_DOT.SBML_DOT__peg_._1364, 1582__SBML_DOT.SBML_DOT__peg_._1359, 1582__SBML_DOT.SBML_DOT__peg_._2408, 1582__SBML_DOT.SBML_DOT__peg_._1357, 1582__SBML_DOT.SBML_DOT__peg_._2574, 1582__SBML_DOT.SBML_DOT__peg_._2728, 1582__SBML_DOT.SBML_DOT__peg_._1355, 1582__SBML_DOT.SBML_DOT__peg_._63, 1582__SBML_DOT.SBML_DOT__peg_._1128, 1582__SBML_DOT.SBML_DOT__peg_._2754, 1582__SBML_DOT.SBML_DOT__peg_._2755, 1582__SBML_DOT.SBML_DOT__peg_._1243, 1582__SBML_DOT.SBML_DOT__peg_._1244, 1582__SBML_DOT.SBML_DOT__peg_._2645, 1582__SBML_DOT.SBML_DOT__peg_._239, 1582__SBML_DOT.SBML_DOT__peg_._1361, 1582__SBML_DOT.SBML_DOT__peg_._1362, 1582__SBML_DOT.SBML_DOT__peg_._1363, 1582__SBML_DOT.SBML_DOT__peg_._1311, 1582__SBML_DOT.SBML_DOT__peg_._2739, 1582__SBML_DOT.SBML_DOT__peg_._2425, 1582__SBML_DOT.SBML_DOT__peg_._62, 1582__SBML_DOT.SBML_DOT__peg_._1358